sucrose biosynthesis II in Streptococcus sp. M143
Subsystem of Generated by homology with MetaCyc database (JunGeng/Microbiota-D3), a genome-scale metabolic model of Streptococcus sp. M143. It holds 4 reactions and 5 genes.

1. glucokinase;alpha-D-glucopyranose 6-kinase;ATP:D-glucose 6-phosphotransferase;hexokinase (GLUCOKIN-RXN), EC 2.7.1.1, 2.7.1.2
   ATP + D-Glucose => ADP + D-glucose-6-phosphate + H+  (system)
   Genes: WP_000078548.1 or WP_000150267.1

2. phosphoglucomutase;alpha-phosphoglucomutase (PHOSPHOGLUCMUT-RXN), EC 5.4.2.2
   alpha-D-glucopyranose 1-phosphate <=> D-glucose-6-phosphate  (system)
   Genes: WP_000222124.1

3. phosphohexose isomerase;phosphoglucose isomerase;glucose-6-phosphate isomerase;Glucose-6-phosphate isomerase;glucose 6-phosphate isomerase (PGLUCISOM-RXN), EC 5.3.1.9
   D-glucose-6-phosphate <=> beta-D-fructofuranose 6-phosphate  (system)
   Genes: WP_000018244.1

4. UTP-glucose-1-phosphate uridylyltransferase;UTP--glucose-1-phosphate uridylyltransferase;UDP-glucose pyrophosphorylase;UTPmdashglucose-1-phosphate uridylyltransferase;UTP:glucose-1-phosphate uridylyltransferase;UDP-galactose/glucose pyrophosphorylase;UDP-D-glucose pyrophosphorylase (GLUC1PURIDYLTRANS-RXN), EC 2.7.7.64, 2.7.7.9
   alpha-D-glucopyranose 1-phosphate + H+ + UTP <=> UDP-alpha-D-glucose + diphosphate  (system)
   Genes: WP_000811026.1
   Evidence: PMID 16829585

Genes: WP_000078548.1, WP_000150267.1, WP_000811026.1, WP_000222124.1, WP_000018244.1